C5-Branched dibasic acid metabolism in Methanosarcina barkeri (strain Fusaro / DSM 804)
Subsystem of Path2Models BMID000000141200, a genome-scale metabolic model of Methanosarcina barkeri (strain Fusaro / DSM 804). It holds 5 reactions and 10 genes.
The model assigns no subsystems; reactions are grouped by the KEGG pathway of their KEGG reaction, so a group may be only a fragment of its pathway. Arrows are two-way because the pipeline did not curate directions.

1. R03898, EC 4.2.1.35
   H2O + citraconate(2-) <=> D-erythro-3-methylmalate(2-)  (intracellular)
   Genes: Mbar_A0244 or Mbar_A2167 or Mbar_A2270

2. (2R,3S)-3-methylmalate:NAD+ oxidoreductase, EC 1.1.1.85, 1.1.1.n5
   NADH(2-) + CO(2) + 2-oxobutanoate <=> D-erythro-3-methylmalate(2-) + NAD(+)  (intracellular)
   Genes: Mbar_A1339

3. (R)-2-Methylmalate hydro-lyase, EC 4.2.1.35
   H2O + citraconate(2-) <=> D-citramalate(2-)  (intracellular)
   Genes: Mbar_A0244 or Mbar_A2167 or Mbar_A2270

4. pyruvate:pyruvate acetaldehydetransferase (decarboxylating), EC 2.2.1.6, 4.1.3.18
   H(+) + 2 pyruvate <=> CO(2) + 2-acetyllactate  (intracellular)
   Genes: Mbar_A0218 or Mbar_A0219 or Mbar_A0428 or Mbar_A2541

5. 2-Acetolactate carboxy-lyase, EC 4.1.1.5
   H(+) + 2-acetyllactate <=> CO(2) + (R)-acetoin  (intracellular)
   Genes: Mbar_A2915 or Mbar_A2916